Steroid biosynthesis in Dietzia maris
Subsystem of 37915.26 (emmamglass/ProbioticsAndWomensHealth), a genome-scale metabolic model of Dietzia maris. It holds 11 reactions and 2 genes.
The model file names no subsystems; reactions are grouped by the subsystem or pathway that their identifiers have in BiGG, VMH, KEGG or MetaCyc, so a group may be only a fragment of its pathway.
Identifiers like hch:HCH_01597 are KEGG genes, often of other species, which seem to stand in for this genome's matching genes.

1. 5alpha-cholest-7-en-3beta-ol, NAD(P)H:oxygen 5-oxidoreductase (rxn15679_c), EC 1.14.21.6
   Episterol + NADP <=> 5-Dehydroepisterol + NADPH + H+  (cytosol)
   Genes: hch:HCH_01597

2. R07491 (rxn33738_c), EC 1.14.21.6, 1.3.3.-
   Episterol <=> 2 H+ + 5-Dehydroepisterol  (cytosol)
   Genes: hch:HCH_01597

3. rxn07317 (rxn07317_c), EC 1.14.21.6
   delta7-Avenasterol <=> 5-Dehydroavenasterol + 2 H+  (cytosol)
   Genes: hch:HCH_01597

4. Delta7-Sterol-C5(6)-Desaturase (rxn35629_c), EC 1.14.21.6
   Lathosterol + NADPH + O2 + H+ => Provitamin D3 + 2 H2O + NADP  (cytosol)
   Genes: hch:HCH_01597

5. rxn11682 (rxn11682_c), EC 1.3.1.72
   7-Dehydrodesmosterol + NADPH + H+ <=> NADP + Provitamin D3  (cytosol)
   Genes: blag:BLTE_05860

6. rxn07319 (rxn07319_c), EC 1.3.1.72
   Isofucosterol + NADPH + H+ <=> Sitosterol + NADP  (cytosol)
   Genes: blag:BLTE_05860

7. lanosterol delta24-reductase (rxn02618_c), EC 1.3.1.72
   Lanosterol + NADPH + H+ <=> 24,25-Dihydrolanosterol + NADP  (cytosol)
   Genes: blag:BLTE_05860

8. RXN66-28 (rxn26890_c), EC 1.3.1.72
   Desmosterol + NADPH + H+ <=> NADP + Cholesterol  (cytosol)
   Genes: blag:BLTE_05860

9. R07493 (rxn33208_c), EC 1.3.1.72
   24-Methylenecholesterol + NADPH + H+ <=> Campesterol + NADP  (cytosol)
   Genes: blag:BLTE_05860

10. rxn03007 (rxn03007_c), EC 1.3.1.72
   Zymostenol + NADP <=> Zymosterol + NADPH + H+  (cytosol)
   Genes: blag:BLTE_05860

11. rxn11681 (rxn11681_c), EC 1.3.1.72
   14-Demethyllanosterol + NADPH + H+ <=> 4,4-Dimethyl-5alpha-cholesta-8-en-3beta-ol + NADP  (cytosol)
   Genes: blag:BLTE_05860

Genes: hch:HCH_01597, blag:BLTE_05860